1017.4 (emmamglass/PATHGENN): genome-scale metabolic model of Capnocytophaga gingivalis
File 1017.4.sbml in the GitHub repository emmamglass/PATHGENN.

The model has 864 reactions, 943 metabolites and 593 genes. Metabolites by compartment: cytosol 904, extracellular 39.
The model file names no subsystems; reactions are grouped by the subsystem or pathway that their identifiers have in BiGG, VMH, KEGG or MetaCyc, so a group may be only a fragment of its pathway.

Subsystems (reactions, genes):
- Reactions with no subsystem: 84, 72
- Purine metabolism: 72, 63
- Pyrimidine metabolism: 58, 45
- Exchange and demand reactions: 45, 0
- Fatty acid biosynthesis: 42, 29
- Transport: 34, 0
- Cysteine and methionine metabolism: 24, 25
- Glycerophospholipid metabolism: 23, 15
- Ubiquinone and other terpenoid-quinone biosynthesis: 21, 23
- Glycine, serine and threonine metabolism: 19, 23
- Glycolysis / Gluconeogenesis: 19, 21
- Phenylalanine, tyrosine and tryptophan biosynthesis: 18, 19
- Porphyrin and chlorophyll metabolism: 16, 20
- Nicotinate and nicotinamide metabolism: 15, 16
- One carbon pool by folate: 14, 12
- Alanine, aspartate and glutamate metabolism: 14, 15
- Folate biosynthesis: 13, 9
- Lipopolysaccharide biosynthesis: 13, 16
- Amino sugar and nucleotide sugar metabolism: 12, 14
- Citrate cycle (TCA cycle): 12, 14
- Phenylalanine metabolism: 12, 11
- Pantothenate and CoA biosynthesis: 11, 9
- Terpenoid backbone biosynthesis: 10, 7
- Riboflavin metabolism: 10, 10
- Chlorocyclohexane and chlorobenzene degradation: 10, 4
- Lysine biosynthesis: 9, 12
- Thiamine metabolism: 9, 8
- Valine, leucine and isoleucine degradation: 9, 7
- Fructose and mannose metabolism: 9, 13
- Vitamin B6 metabolism: 9, 5
- Glutathione metabolism: 8, 14
- Nitrogen metabolism: 8, 11
- Pentose phosphate pathway: 8, 9
- Pyruvate metabolism: 8, 14
- Galactose metabolism: 7, 7
- Arginine and proline metabolism: 7, 9
- Biotin metabolism: 6, 7
- Methane metabolism: 6, 7
- Peptidoglycan biosynthesis: 6, 10
- Selenocompound metabolism: 5, 18
- Benzoate degradation: 5, 4
- Starch and sucrose metabolism: 5, 6
- Tryptophan metabolism: 5, 3
- Drug metabolism - other enzymes: 5, 8
- Streptomycin biosynthesis: 5, 6
- Carotenoid biosynthesis: 5, 1
- Glycerolipid metabolism: 4, 5
- D-Glutamine and D-glutamate metabolism: 4, 5
- Pentose and glucuronate interconversions: 4, 4
- Chloroalkane and chloroalkene degradation: 4, 2
- Toluene degradation: 4, 3
- Styrene degradation: 3, 3
- Xylene degradation: 3, 2
- Cyanoamino acid metabolism: 3, 4
- Sulfur metabolism: 3, 3
- Histidine metabolism: 3, 4
- Propanoate metabolism: 3, 4
- Taurine and hypotaurine metabolism: 3, 4
- Monoterpenoid biosynthesis: 3, 1
- Nitrotoluene degradation: 3, 4
- Sphingolipid metabolism: 2, 3
- Glyoxylate and dicarboxylate metabolism: 2, 4
- Carbon fixation in photosynthetic organisms: 2, 4
- Phenylpropanoid biosynthesis: 2, 4
- beta-Alanine metabolism: 2, 2
- D-Alanine metabolism: 2, 3
- Fluorobenzoate degradation: 2, 2
- Butirosin and neomycin biosynthesis: 2, 1
- Arachidonic acid metabolism: 2, 2
- Tyrosine metabolism: 2, 3
- Ether lipid metabolism: 2, 2
- Aminobenzoate degradation: 2, 2
- Aminoacyl-tRNA biosynthesis: 2, 1
- N-Glycan biosynthesis: 1, 4
- C5-Branched dibasic acid metabolism: 1, 2
- Biosynthesis of ansamycins: 1, 2
- superpathway of cytosolic glycolysis (plants), pyruvate dehydrogenase and TCA cycle: 1, 5
- pyruvate fermentation to acetate and lactate I: 1, 5
- Kdo transfer to lipid IVA III (Chlamydia): 1, 2
- Glycosphingolipid biosynthesis - ganglio series: 1, 2
- Biosynthesis of unsaturated fatty acids: 1, 4
- cyanate degradation: 1, 1
- Inositol phosphate metabolism: 1, 1
- Lysine degradation: 1, 1
- Lipoic acid metabolism: 1, 2
- lactose degradation II: 1, 2
- molybdenum cofactor biosynthesis: 1, 2
- Limonene and pinene degradation: 1, 1
- superpathway of seleno-compound metabolism: 1, 2
- superpathway of (Kdo)2-lipid A biosynthesis: 1, 1
- enterobacterial common antigen biosynthesis: 1, 1
- Fatty Acid Degradation: 1, 2
- fatty acid beta-oxidation II (peroxisome): 1, 2
- Polyketide sugar unit biosynthesis: 1, 1
- C4 photosynthetic carbon assimilation cycle, NAD-ME type: 1, 0
- iron reduction and absorption: 1, 0
- superpathway of fatty acid biosynthesis initiation (E. coli): 1, 0
- nitrate reduction V (assimilatory): 1, 0
- ammonia oxidation I (aerobic): 1, 0

Biomass reaction Biomass Reaction: 0.4 Protein biosynthesis + 0.15 RNA transcription + 0.05 DNA replication + 0.05 Lipid + 0.2 Cofactor Pool + 20 H2O + 20 ATP => Biomass + 20 ADP + 20 Phosphate